Valine, leucine and isoleucine degradation in Liberibacter solanacearum (strain CLso-ZC1)
Subsystem of Path2Models BMID000000140591, a genome-scale metabolic model of Liberibacter solanacearum (strain CLso-ZC1). It holds 5 reactions and 7 genes.
The model assigns no subsystems; reactions are grouped by the KEGG pathway of their KEGG reaction, so a group may be only a fragment of its pathway. Arrows are two-way because the pipeline did not curate directions.

1. acetyl-CoA:acetoacetyl-CoA C-acetyltransferase (thioester-hydrolysing, carboxymethyl-forming) (MNXR2982_i), EC 2.3.3.10, 4.1.3.5
   H(+) + CoA + (3S)-3-hydroxy-3-methylglutaryl-CoA(5-) ⇌ acetoacetyl-CoA(4-) + H2O + acetyl-CoA(4-)  (intracellular)
   Genes: CKC_RS03665

2. R07603 (MNXR60447_i), EC 1.2.4.4
   2 H(+) + (S)-3-methyl-2-oxovalerate + Thiamine diphosphate ⇌ CO(2) + 2-Methyl-1-hydroxybutyl-TPP  (intracellular)
   Genes: lpdA or lpdA

3. R07604 (MNXR60448_i), EC 1.2.4.4
   H(+) + [Dihydrolipoyllysine-residue (2-methylpropanoyl)transferase] S-(2-methylbutanoyl)dihydrolipoyllysine + Thiamine diphosphate ⇌ 2-Methyl-1-hydroxybutyl-TPP + Enzyme N6-(lipoyl)lysine  (intracellular)
   Genes: lpdA or lpdA

4. enzyme N6-(dihydrolipoyl)lysine:NAD+ oxidoreductase (MNXR60456_i), EC 1.8.1.4
   H(+) + NADH(2-) + Enzyme N6-(lipoyl)lysine ⇌ dihydrolipoylprotein + NAD(+)  (intracellular)
   Genes: lpdA or lpdA or CKC_RS03135 or odhB or CKC_RS02280 or CKC_RS02285 or pdhA

5. (S)-2-methylbutanoyl-CoA:enzyme N6-(dihydrolipoyl)lysine S-(2-methylbutanoyl)transferase (MNXR59455_i), EC 2.3.1.168
   dihydrolipoylprotein + 2-methylbutanoyl-CoA ⇌ CoA + [Dihydrolipoyllysine-residue (2-methylpropanoyl)transferase] S-(2-methylbutanoyl)dihydrolipoyllysine  (intracellular)
   Genes: lpdA or lpdA

Genes: lpdA, CKC_RS03135, odhB, CKC_RS02280, CKC_RS02285, pdhA, CKC_RS03665